bin26_SPAdes_re-assembly_contigs.fa_assembly.RAST.mdl (vicru93/Community-scale-metabolic-modelling-in-AD), a genome-scale metabolic model of an organism or community that the file does not name: subsystems with one or two reactions
The model file names no subsystems; reactions are grouped by the subsystem or pathway that their identifiers have in BiGG, VMH, KEGG or MetaCyc, so a group may be only a fragment of its pathway.

1. aminopeptidase, EC 3.4.13.18
   H2O + gly-asp-L ⇌ Glycine + L-Aspartate  (cytosol)
   Genes: (bin26_SPAdes_re-assembly_contigs.fa_assembly.RAST.CDS.673 and bin26_SPAdes_re-assembly_contigs.fa_assembly.RAST.CDS.673_mRNA) or (bin26_SPAdes_re-assembly_contigs.fa_assembly.RAST.CDS.621 and bin26_SPAdes_re-assembly_contigs.fa_assembly.RAST.CDS.621_mRNA)
2. methionyl aminopeptidase
   H2O + gly-glu-L ⇌ L-Glutamate + Glycine  (cytosol)
   Genes: (bin26_SPAdes_re-assembly_contigs.fa_assembly.RAST.CDS.673 and bin26_SPAdes_re-assembly_contigs.fa_assembly.RAST.CDS.673_mRNA) or (bin26_SPAdes_re-assembly_contigs.fa_assembly.RAST.CDS.621 and bin26_SPAdes_re-assembly_contigs.fa_assembly.RAST.CDS.621_mRNA)
Subsystem: Amino Acid Metabolism

1. diphosphate phosphohydrolase, EC 3.6.1.1
   H2O + PPi → 2 Phosphate + H+  (cytosol)
   Genes: bin26_SPAdes_re-assembly_contigs.fa_assembly.RAST.CDS.1412_mRNA and bin26_SPAdes_re-assembly_contigs.fa_assembly.RAST.CDS.1412
Subsystem: (aminomethyl)phosphonate degradation

1. D-arabinose aldose-ketose-isomerase, EC 5.3.1.3
   D-Arabinose ⇌ D-Ribulose  (cytosol)
   Genes: bin26_SPAdes_re-assembly_contigs.fa_assembly.RAST.CDS.1802
Subsystem: D-arabinose degradation II

1. ATP:acetate phosphotransferase, EC 2.7.2.1, 2.7.2.15
   ATP + Acetate ⇌ ADP + Acetylphosphate  (cytosol)
   Genes: bin26_SPAdes_re-assembly_contigs.fa_assembly.RAST.CDS.1829_mRNA and bin26_SPAdes_re-assembly_contigs.fa_assembly.RAST.CDS.1829
2. acetyl-CoA:phosphate acetyltransferase, EC 2.3.1.8
   Phosphate + Acetyl-CoA → CoA + Acetylphosphate  (cytosol)
Subsystem: Taurine and hypotaurine metabolism

1. acetaldehyde:NAD+ oxidoreductase (CoA-acetylating), EC 1.2.1.10
   NAD + CoA + Acetaldehyde ⇌ NADH + Acetyl-CoA + H+  (cytosol)
   Genes: bin26_SPAdes_re-assembly_contigs.fa_assembly.RAST.CDS.467_mRNA and bin26_SPAdes_re-assembly_contigs.fa_assembly.RAST.CDS.467
2. L-Phenylalanine:2-oxoglutarate aminotransferase, EC 2.6.1.1, 2.6.1.58, 2.6.1.57, 2.6.1.9, 2.6.1.5
   2-Oxoglutarate + L-Phenylalanine ⇌ L-Glutamate + Phenylpyruvate  (cytosol)
   Genes: (bin26_SPAdes_re-assembly_contigs.fa_assembly.RAST.CDS.2044_mRNA and bin26_SPAdes_re-assembly_contigs.fa_assembly.RAST.CDS.2103 and bin26_SPAdes_re-assembly_contigs.fa_assembly.RAST.CDS.2044) or (bin26_SPAdes_re-assembly_contigs.fa_assembly.RAST.CDS.494 and bin26_SPAdes_re-assembly_contigs.fa_assembly.RAST.CDS.494_mRNA)
Subsystem: Phenylalanine metabolism

1. ATP:L-selenomethione S-adenosyltransferase, EC 2.5.1.6
   H2O + ATP + Selenomethionine → Phosphate + PPi + H+ + Se-Adenosylselenomethionine  (cytosol)
   Genes: bin26_SPAdes_re-assembly_contigs.fa_assembly.RAST.CDS.79 and bin26_SPAdes_re-assembly_contigs.fa_assembly.RAST.CDS.79_mRNA
Subsystem: Selenoamino acid metabolism

1. L-Aspartate-4-semialdehyde hydro-lyase (adding pyruvate and cyclizing), EC 4.2.1.52
   Pyruvate + L-Aspartate4-semialdehyde → 2 H2O + H+ + Dihydrodipicolinate  (cytosol)
   Genes: bin26_SPAdes_re-assembly_contigs.fa_assembly.RAST.CDS.884_mRNA and bin26_SPAdes_re-assembly_contigs.fa_assembly.RAST.CDS.884
Subsystem: L-lysine biosynthesis I

1. trans-hexaprenyltranstransferase, EC 2.5.1.30, 2.5.1.-
   Isopentenyldiphosphate + all-trans-Hexaprenyl diphosphate → PPi + H+ + all-trans-Heptaprenyl diphosphate  (cytosol)
   Genes: bin26_SPAdes_re-assembly_contigs.fa_assembly.RAST.CDS.2135 and bin26_SPAdes_re-assembly_contigs.fa_assembly.RAST.CDS.2135_mRNA
Subsystem: Teichoic acid biosynthesis

1. Undecaprenyl-diphospho-N-acetylmuramoyl-(N-acetylglucosamine)-, EC 6.3.1.2
   ATP + NH3 + Undecaprenyl-diphospho-N-acetylmuramoyl-(N-acetylglucosamine)-L-alanyl-D-glutamyl-L-lysyl-D-alanyl-D-alanine → ADP + Phosphate + H+ + Undecaprenyl-diphospho-N-acetylmuramoyl-(N-acetylglucosamine)-L-alanyl-D-glutaminyl-L-lysyl-D-alanyl-D-alanine  (cytosol)
   Genes: bin26_SPAdes_re-assembly_contigs.fa_assembly.RAST.CDS.144 and bin26_SPAdes_re-assembly_contigs.fa_assembly.RAST.CDS.144_mRNA
Subsystem: Peptidoglycan Metabolism

1. guanylate kinase (GMP:dATP)
   H+ + dATP + GMP ⇌ GDP + dADP  (cytosol)
   Genes: bin26_SPAdes_re-assembly_contigs.fa_assembly.RAST.CDS.1005_mRNA and bin26_SPAdes_re-assembly_contigs.fa_assembly.RAST.CDS.1005
Subsystem: Purine and Pyrimidine Biosynthesis

1. ATP:lipoate adenylyltransferase, EC 2.7.7.63
   ATP + Lipoate → PPi + Lipoyl-AMP  (cytosol)
   Genes: bin26_SPAdes_re-assembly_contigs.fa_assembly.RAST.CDS.706_mRNA and bin26_SPAdes_re-assembly_contigs.fa_assembly.RAST.CDS.706
2. ATP:lipoate adenylyltransferase, EC 2.7.7.63
   ATP + (R)-Lipoic acid → PPi + Lipoyl-AMP  (cytosol)
   Genes: bin26_SPAdes_re-assembly_contigs.fa_assembly.RAST.CDS.706_mRNA and bin26_SPAdes_re-assembly_contigs.fa_assembly.RAST.CDS.706
Subsystem: Lipoic acid metabolism

1. murein D,D-carboxypeptidase (murein5p4p) (periplasm), EC 3.4.16.4
   H2O + two linked disacharide pentapeptide and tetrapeptide murein units (uncrosslinked, middle of chain) ⇌ D-Alanine + two linked disacharide tetrapeptide murein units (uncrosslinked, middle of chain)  (cytosol)
   Genes: bin26_SPAdes_re-assembly_contigs.fa_assembly.RAST.CDS.1056_mRNA and bin26_SPAdes_re-assembly_contigs.fa_assembly.RAST.CDS.253_mRNA and bin26_SPAdes_re-assembly_contigs.fa_assembly.RAST.CDS.253 and bin26_SPAdes_re-assembly_contigs.fa_assembly.RAST.CDS.1009 and bin26_SPAdes_re-assembly_contigs.fa_assembly.RAST.CDS.1009_mRNA and bin26_SPAdes_re-assembly_contigs.fa_assembly.RAST.CDS.1056
2. murein D,D-carboxypeptidase (murein5px4p) (periplasm), EC 3.4.16.4
   H2O + two disacharide linked murein units, pentapeptide crosslinked tetrapeptide (A2pm->D-ala) (middle of chain) ⇌ D-Alanine + two disacharide linked murein units, tetrapeptide corsslinked tetrapeptide (A2pm->D-ala) (middle of chain)  (cytosol)
   Genes: bin26_SPAdes_re-assembly_contigs.fa_assembly.RAST.CDS.1056_mRNA and bin26_SPAdes_re-assembly_contigs.fa_assembly.RAST.CDS.253_mRNA and bin26_SPAdes_re-assembly_contigs.fa_assembly.RAST.CDS.253 and bin26_SPAdes_re-assembly_contigs.fa_assembly.RAST.CDS.1009 and bin26_SPAdes_re-assembly_contigs.fa_assembly.RAST.CDS.1009_mRNA and bin26_SPAdes_re-assembly_contigs.fa_assembly.RAST.CDS.1056
Subsystem: Murein Biosynthesis

1. Superoxide:superoxide oxidoreductase, EC 1.15.1.1
   O2 + H2O2 → 2 H+ + 2 O2-  (cytosol)
   Genes: bin26_SPAdes_re-assembly_contigs.fa_assembly.RAST.CDS.49_mRNA and bin26_SPAdes_re-assembly_contigs.fa_assembly.RAST.CDS.49
Subsystem: superoxide radicals degradation

1. Succinyl-CoA:3-oxoadipate CoA-transferase, EC 2.8.3.6
   5 H+ + Succinyl-CoA + 3-Oxoadipate ⇌ Succinate + 3-Oxoadipyl-CoA  (cytosol)
   Genes: bin26_SPAdes_re-assembly_contigs.fa_assembly.RAST.CDS.36_mRNA and bin26_SPAdes_re-assembly_contigs.fa_assembly.RAST.CDS.36
Subsystem: Benzoate degradation

1. Choline sulfate sulfohydrolase, EC 3.1.6.6
   H2O + Choline sulfate → Sulfate + H+ + Choline  (cytosol)
   Genes: bin26_SPAdes_re-assembly_contigs.fa_assembly.RAST.CDS.633_mRNA and bin26_SPAdes_re-assembly_contigs.fa_assembly.RAST.CDS.633
Subsystem: choline-O-sulfate degradation

1. Butanoyl-CoA:acetate CoA-transferase, EC 2.8.3.8
   Acetate + Butyryl-CoA → Acetyl-CoA + Butyrate  (cytosol)
   Genes: bin26_SPAdes_re-assembly_contigs.fa_assembly.RAST.CDS.37 and bin26_SPAdes_re-assembly_contigs.fa_assembly.RAST.CDS.37_mRNA
2. Acetoacetate:CoA ligase (AMP-forming), EC 6.2.1.16
   ATP + CoA + Acetoacetate → PPi + AMP + H+ + Acetoacetyl-CoA  (cytosol)
   Genes: bin26_SPAdes_re-assembly_contigs.fa_assembly.RAST.CDS.1232_mRNA and bin26_SPAdes_re-assembly_contigs.fa_assembly.RAST.CDS.2010 and bin26_SPAdes_re-assembly_contigs.fa_assembly.RAST.CDS.1232 and bin26_SPAdes_re-assembly_contigs.fa_assembly.RAST.CDS.2010_mRNA
Subsystem: Butanoate metabolism

1. Farnesyl diphosphate:Isopentenyl diphosphate farnesyl cistransferase, EC 2.5.1.-
   Isopentenyldiphosphate + Farnesyldiphosphate → PPi + H+ + trans,trans,cis-Geranylgeranyl diphosphate  (cytosol)
   Genes: bin26_SPAdes_re-assembly_contigs.fa_assembly.RAST.CDS.1522_mRNA and bin26_SPAdes_re-assembly_contigs.fa_assembly.RAST.CDS.1522
Subsystem: rubber biosynthesis

1. 3'-Phospho-5'-adenylyl sulfate 3'-phosphohydrolase, EC 3.1.3.7
   H2O + 3-phosphoadenylylsulfate → Phosphate + APS  (cytosol)
   Genes: bin26_SPAdes_re-assembly_contigs.fa_assembly.RAST.CDS.1422_mRNA and bin26_SPAdes_re-assembly_contigs.fa_assembly.RAST.CDS.1422
2. adenosine 3',5'-bisphosphate,sulfite:oxidized-thioredoxin oxidoreductase (3'-phosphoadenosine-5'-phosphosulfate -forming), EC 1.8.4.8
   3-phosphoadenylylsulfate + trdrd → Adenosine 3-5-bisphosphate + H+ + Sulfite + trdox  (cytosol)
   Genes: bin26_SPAdes_re-assembly_contigs.fa_assembly.RAST.CDS.362 and bin26_SPAdes_re-assembly_contigs.fa_assembly.RAST.CDS.1719
Subsystem: Sulfur metabolism

1. fatty-acid--CoA ligase (hexadecenoate), peroxisomal
   ATP + CoA + hexadecenoate → PPi + AMP + Hexadecenoyl-CoA  (cytosol)
   Genes: bin26_SPAdes_re-assembly_contigs.fa_assembly.RAST.CDS.1232_mRNA and bin26_SPAdes_re-assembly_contigs.fa_assembly.RAST.CDS.2010 and bin26_SPAdes_re-assembly_contigs.fa_assembly.RAST.CDS.1232 and bin26_SPAdes_re-assembly_contigs.fa_assembly.RAST.CDS.2010_mRNA
2. fatty-acid--CoA ligase (octadecenoate)
   ATP + CoA + octadecenoate → PPi + AMP + Octadecenoyl-CoA  (cytosol)
   Genes: bin26_SPAdes_re-assembly_contigs.fa_assembly.RAST.CDS.1232_mRNA and bin26_SPAdes_re-assembly_contigs.fa_assembly.RAST.CDS.2010 and bin26_SPAdes_re-assembly_contigs.fa_assembly.RAST.CDS.1232 and bin26_SPAdes_re-assembly_contigs.fa_assembly.RAST.CDS.2010_mRNA
Subsystem: Fatty acid activation

1. L-cysteinylglycine dipeptidase, EC 3.4.11.2, 3.4.11.1, 3.4.13.18, 3.4.13.-, 3.4.11.23
   H2O + Cys-Gly ⇌ Glycine + L-Cysteine  (cytosol)
   Genes: bin26_SPAdes_re-assembly_contigs.fa_assembly.RAST.CDS.621 and bin26_SPAdes_re-assembly_contigs.fa_assembly.RAST.CDS.621_mRNA
Subsystem: Glutathione metabolism

1. rxn11040, EC 1.1.1.343, 1.1.1.44
   NAD + 6-Phospho-D-gluconate → NADH + CO2 + D-Ribulose5-phosphate  (cytosol)
   Genes: bin26_SPAdes_re-assembly_contigs.fa_assembly.RAST.CDS.1511_mRNA and bin26_SPAdes_re-assembly_contigs.fa_assembly.RAST.CDS.1511
Subsystem: heterolactic fermentation

1. alanine racemase, EC 5.1.1.1
   L-Alanine ⇌ D-Alanine  (cytosol)
   Genes: (bin26_SPAdes_re-assembly_contigs.fa_assembly.RAST.CDS.1821 and bin26_SPAdes_re-assembly_contigs.fa_assembly.RAST.CDS.961 and bin26_SPAdes_re-assembly_contigs.fa_assembly.RAST.CDS.1821_mRNA and bin26_SPAdes_re-assembly_contigs.fa_assembly.RAST.CDS.961_mRNA) or (bin26_SPAdes_re-assembly_contigs.fa_assembly.RAST.CDS.1281 and bin26_SPAdes_re-assembly_contigs.fa_assembly.RAST.CDS.70 and bin26_SPAdes_re-assembly_contigs.fa_assembly.RAST.CDS.1281_mRNA and bin26_SPAdes_re-assembly_contigs.fa_assembly.RAST.CDS.70_mRNA)
2. D-AlanineD-Alanine ligase (ADP-forming), EC 6.3.2.4
   ATP + 2 D-Alanine → ADP + Phosphate + H+ + Ala-Ala  (cytosol)
   Genes: bin26_SPAdes_re-assembly_contigs.fa_assembly.RAST.CDS.1458_mRNA and bin26_SPAdes_re-assembly_contigs.fa_assembly.RAST.CDS.1458
Subsystem: D-Alanine metabolism

1. ATP:thiamine diphosphotransferase, EC 2.7.6.2
   ATP + Thiamin → AMP + TPP + H+  (cytosol)
   Genes: bin26_SPAdes_re-assembly_contigs.fa_assembly.RAST.CDS.1407 and bin26_SPAdes_re-assembly_contigs.fa_assembly.RAST.CDS.1407_mRNA
2. 1-Deoxy-D-xylulose-5-phosphate pyruvate-lyase (carboxylating), EC 2.2.1.7
   Pyruvate + H+ + Glyceraldehyde3-phosphate → CO2 + 1-deoxy-D-xylulose5-phosphate  (cytosol)
   Genes: bin26_SPAdes_re-assembly_contigs.fa_assembly.RAST.CDS.1372_mRNA and bin26_SPAdes_re-assembly_contigs.fa_assembly.RAST.CDS.1372
Subsystem: Thiamine metabolism

1. D-lactate dehydrogenase, EC 1.1.5.-, 1.1.-.-, 1.1.2.4
   D-Lactate + Ubiquinone-8 → Pyruvate + Ubiquinol-8  (cytosol)
   Genes: bin26_SPAdes_re-assembly_contigs.fa_assembly.RAST.CDS.1322_mRNA and bin26_SPAdes_re-assembly_contigs.fa_assembly.RAST.CDS.1322
Subsystem: superpathway of methylglyoxal degradation

1. succinyl-CoA:acetoacetate CoA-transferase, EC 2.8.3.5
   Succinyl-CoA + Acetoacetate ⇌ Succinate + Acetoacetyl-CoA  (cytosol)
   Genes: bin26_SPAdes_re-assembly_contigs.fa_assembly.RAST.CDS.36_mRNA and bin26_SPAdes_re-assembly_contigs.fa_assembly.RAST.CDS.36
Subsystem: Synthesis and degradation of ketone bodies

1. D-Ala-D-Ala dipeptidase, EC 3.4.17.14, 3.4.13.22
   H2O + Ala-Ala ⇌ 2 D-Alanine  (cytosol)
   Genes: bin26_SPAdes_re-assembly_contigs.fa_assembly.RAST.CDS.1156_mRNA and bin26_SPAdes_re-assembly_contigs.fa_assembly.RAST.CDS.1156
Subsystem: vancomycin resistance I

1. acetyl-CoA:acetoin O-acetyltransferase, EC 2.3.1.190
   NAD + CoA + ACTN ⇌ NADH + Acetyl-CoA + H+ + Acetaldehyde  (cytosol)
   Genes: bin26_SPAdes_re-assembly_contigs.fa_assembly.RAST.CDS.707
Subsystem: acetoin degradation

1. geranylgeranyl-diphosphate:isopentenyl-diphosphate transtransferase, EC 2.5.1.81
   Isopentenyldiphosphate + Geranylgeranyl diphosphate → PPi + H+ + pendp  (cytosol)
   Genes: bin26_SPAdes_re-assembly_contigs.fa_assembly.RAST.CDS.2135 and bin26_SPAdes_re-assembly_contigs.fa_assembly.RAST.CDS.2135_mRNA
Subsystem: ophiobolin F biosynthesis

1. PPTT, EC 2.5.1.33, 2.5.1.-
   Isopentenyldiphosphate + pendp → PPi + H+ + all-trans-Hexaprenyl diphosphate  (cytosol)
   Genes: bin26_SPAdes_re-assembly_contigs.fa_assembly.RAST.CDS.2135 and bin26_SPAdes_re-assembly_contigs.fa_assembly.RAST.CDS.2135_mRNA
Subsystem: Quinone Biosynthesis

1. acyl-coenzyme A ligase, EC 6.2.1.3
   ATP + CoA + ocdca → PPi + AMP + H+ + strcoa  (cytosol)
   Genes: bin26_SPAdes_re-assembly_contigs.fa_assembly.RAST.CDS.1232_mRNA and bin26_SPAdes_re-assembly_contigs.fa_assembly.RAST.CDS.2010 and bin26_SPAdes_re-assembly_contigs.fa_assembly.RAST.CDS.1232 and bin26_SPAdes_re-assembly_contigs.fa_assembly.RAST.CDS.2010_mRNA
2. acyl-coenzyme A ligase, EC 6.2.1.3
   ATP + CoA + Myristic acid → PPi + AMP + H+ + Myristoyl-CoA  (cytosol)
   Genes: bin26_SPAdes_re-assembly_contigs.fa_assembly.RAST.CDS.1232_mRNA and bin26_SPAdes_re-assembly_contigs.fa_assembly.RAST.CDS.2010 and bin26_SPAdes_re-assembly_contigs.fa_assembly.RAST.CDS.1232 and bin26_SPAdes_re-assembly_contigs.fa_assembly.RAST.CDS.2010_mRNA
Subsystem: long-chain fatty acid activation

1. 4-Nitrophenyl phosphate phosphohydrolase, EC 3.1.3.1, 3.1.3.2, 3.1.3.41
   H2O + 4-Nitrophenyl phosphate → Phosphate + PNP  (cytosol)
   Genes: bin26_SPAdes_re-assembly_contigs.fa_assembly.RAST.CDS.869 and bin26_SPAdes_re-assembly_contigs.fa_assembly.RAST.CDS.869_mRNA
Subsystem: Aminobenzoate degradation

1. acyl-[acyl-carrier-protein] synthetase  (n-C10:0), EC 6.2.1.20
   ATP + Decanoate + ACP → PPi + AMP + H+ + Decanoyl-ACP  (cytosol)
   Genes: bin26_SPAdes_re-assembly_contigs.fa_assembly.RAST.CDS.993_mRNA and bin26_SPAdes_re-assembly_contigs.fa_assembly.RAST.CDS.993
Subsystem: 9-decynoate biosynthesis

1. ATP:Sedoheptulose 7-phosphate 1-phosphotransferase, EC 2.7.1.11
   ATP + Sedoheptulose7-phosphate → ADP + H+ + Sedoheptulose 1,7-bisphosphate  (cytosol)
   Genes: bin26_SPAdes_re-assembly_contigs.fa_assembly.RAST.CDS.1570_mRNA and bin26_SPAdes_re-assembly_contigs.fa_assembly.RAST.CDS.1570
Subsystem: sedoheptulose bisphosphate bypass

1. dTDP-4-amino-4,6-dideoxy-D-galactose:2-oxoglutarate aminotransferase, EC 2.6.1.59, 2.6.1.33, 2.6.1.-
   2-Oxoglutarate + dTDP-4-amino-4,6-dideoxy-D-galactose ⇌ L-Glutamate + dTDP-4-oxo-6-deoxy-D-glucose  (cytosol)
   Genes: bin26_SPAdes_re-assembly_contigs.fa_assembly.RAST.CDS.485 and bin26_SPAdes_re-assembly_contigs.fa_assembly.RAST.CDS.484 and bin26_SPAdes_re-assembly_contigs.fa_assembly.RAST.CDS.485_mRNA and bin26_SPAdes_re-assembly_contigs.fa_assembly.RAST.CDS.484_mRNA
Subsystem: enterobacterial common antigen biosynthesis

1. S-methyl-5'-thioadenosine amidohydrolase, EC 3.5.4.31
   H2O + H+ + 5-Methylthioadenosine ⇌ NH3 + 5'-Deoxy-5'-methylthioinosine  (cytosol)
   Genes: bin26_SPAdes_re-assembly_contigs.fa_assembly.RAST.CDS.1541 or bin26_SPAdes_re-assembly_contigs.fa_assembly.RAST.CDS.1541
Subsystem: S-methyl-5'-thioadenosine degradation III

1. methanol-corrinoid protein Co-methyltransferase, EC 2.1.1.90
   H+ + Methanol + Co(I)FeSP → H2O + METHYL-MTAC  (cytosol)
   Genes: bin26_SPAdes_re-assembly_contigs.fa_assembly.RAST.CDS.488 and bin26_SPAdes_re-assembly_contigs.fa_assembly.RAST.CDS.488_mRNA
Subsystem: methanogenesis from methanol

1. (R)-2,3-Dihydroxy-3-methylbutanoate:NADP+ oxidoreductase (isomerizing), EC 1.1.1.86
   NADP + (2R)-2,3-dihydroxy-3-methylbutanoate ⇌ NADPH + H+ + (2S)-2-hydroxy-2-methyl-3-oxobutanoate  (cytosol)
   Genes: bin26_SPAdes_re-assembly_contigs.fa_assembly.RAST.CDS.1831_mRNA and bin26_SPAdes_re-assembly_contigs.fa_assembly.RAST.CDS.1831
Subsystem: superpathway of branched chain amino acid biosynthesis

1. tungstate transport via ABC system (periplasm), EC 7.3.2.g
   H2O [cytosol] + ATP [cytosol] + tungstate [extracellular space] → ADP [cytosol] + Phosphate [cytosol] + H+ [cytosol] + tungstate [cytosol]
   Genes: bin26_SPAdes_re-assembly_contigs.fa_assembly.RAST.CDS.1686_mRNA and bin26_SPAdes_re-assembly_contigs.fa_assembly.RAST.CDS.1686
Subsystem: bis(tungstenpterin) cofactor biosynthesis

1. F(1)-ATPase, EC 7.1.2.2, 3.6.3.14
   ADP [cytosol] + Phosphate [cytosol] + 4 H+ [extracellular space] ⇌ H2O [cytosol] + ATP [cytosol] + 3 H+ [cytosol]
   Genes: bin26_SPAdes_re-assembly_contigs.fa_assembly.RAST.CDS.607_mRNA and bin26_SPAdes_re-assembly_contigs.fa_assembly.RAST.CDS.607 and bin26_SPAdes_re-assembly_contigs.fa_assembly.RAST.CDS.603 and bin26_SPAdes_re-assembly_contigs.fa_assembly.RAST.CDS.604 and bin26_SPAdes_re-assembly_contigs.fa_assembly.RAST.CDS.608_mRNA and bin26_SPAdes_re-assembly_contigs.fa_assembly.RAST.CDS.602_mRNA and bin26_SPAdes_re-assembly_contigs.fa_assembly.RAST.CDS.603_mRNA and bin26_SPAdes_re-assembly_contigs.fa_assembly.RAST.CDS.601_mRNA and bin26_SPAdes_re-assembly_contigs.fa_assembly.RAST.CDS.601 and bin26_SPAdes_re-assembly_contigs.fa_assembly.RAST.CDS.604_mRNA and bin26_SPAdes_re-assembly_contigs.fa_assembly.RAST.CDS.602 and bin26_SPAdes_re-assembly_contigs.fa_assembly.RAST.CDS.608
Subsystem: ATP biosynthesis

1. RXN0-5306, EC 5.1.3.32, 5.1.3.-
   alpha-L-Rhamnose ⇌ beta-L-Rhamnose  (cytosol)
   Genes: bin26_SPAdes_re-assembly_contigs.fa_assembly.RAST.CDS.2077_mRNA and bin26_SPAdes_re-assembly_contigs.fa_assembly.RAST.CDS.2077
2. RXN0-5298, EC 5.1.3.-, 5.1.3.29
   6-deoxy-alpha-L-galactopyranose ⇌ 6-deoxy-beta-L-galactopyranose  (cytosol)
   Genes: bin26_SPAdes_re-assembly_contigs.fa_assembly.RAST.CDS.1929_mRNA and bin26_SPAdes_re-assembly_contigs.fa_assembly.RAST.CDS.1929
Subsystem: superpathway of fucose and rhamnose degradation

1. ATP:molybdopterin adenylyltransferase, EC 2.7.7.75
   ATP + Molybdopterin ⇌ PPi + 5'-O-{[({[(5aR,8R,9aR)-2-amino-4-oxo-6-sulfanyl-7-sulfido-3,5,5a,8,9a,10-hexahydro-4H-pyrano[3,2-g]pteridin-8-yl]methoxy}phosphinato)oxy]phosphinato}adenosine  (cytosol)
   Genes: bin26_SPAdes_re-assembly_contigs.fa_assembly.RAST.CDS.1684_mRNA and bin26_SPAdes_re-assembly_contigs.fa_assembly.RAST.CDS.1684
Subsystem: molybdenum cofactor biosynthesis

1. [c0], EC 1.17.7.3
   H2O + 1-Hydroxy-2-methyl-2-butenyl 4-diphosphate + Oxidized-flavodoxins ⇌ 2 H+ + 2-C-methyl-D-erythritol2-4-cyclodiphosphate + Reduced-flavodoxins  (cytosol)
   Genes: bin26_SPAdes_re-assembly_contigs.fa_assembly.RAST.CDS.2_mRNA and bin26_SPAdes_re-assembly_contigs.fa_assembly.RAST.CDS.2
Subsystem: methylerythritol phosphate pathway I

1. NADPH-thioredoxin reductase, EC 1.8.1.9
   NADP + Red-Thioredoxin ⇌ NADPH + H+ + Ox-Thioredoxin  (cytosol)
   Genes: bin26_SPAdes_re-assembly_contigs.fa_assembly.RAST.CDS.926 and bin26_SPAdes_re-assembly_contigs.fa_assembly.RAST.CDS.926_mRNA and bin26_SPAdes_re-assembly_contigs.fa_assembly.RAST.CDS.777 and bin26_SPAdes_re-assembly_contigs.fa_assembly.RAST.CDS.777_mRNA
Subsystem: thioredoxin pathway

1. [c0]
   C15812 + Adenylated-ThiS-Proteins + 2 Reducedferredoxin → AMP + Sulfur-Carrier-Proteins-ThiI + C-terminal Gly-NH-CH(2)-C(O)SH residue + 2 Oxidizedferredoxin  (cytosol)
   Genes: bin26_SPAdes_re-assembly_contigs.fa_assembly.RAST.CDS.1013 and bin26_SPAdes_re-assembly_contigs.fa_assembly.RAST.CDS.1013_mRNA
Subsystem: thiazole biosynthesis I (facultative anaerobic bacteria)

1. maltodextrin phosphorylase, EC 2.4.1.1
   Phosphate + Maltotetraose ⇌ Glucose-1-phosphate + Amylotriose  (cytosol)
   Genes: bin26_SPAdes_re-assembly_contigs.fa_assembly.RAST.CDS.520_mRNA and bin26_SPAdes_re-assembly_contigs.fa_assembly.RAST.CDS.520
Subsystem: glycogen degradation I

1. cysteine:[ThiI sulfur-carrier protein]-L-cysteine sulfurtransferase desulfurase
   L-Cysteine + Sulfur-Carrier-Proteins-ThiI → L-Alanine + C15812  (cytosol)
   Genes: bin26_SPAdes_re-assembly_contigs.fa_assembly.RAST.CDS.2038_mRNA and bin26_SPAdes_re-assembly_contigs.fa_assembly.RAST.CDS.2146_mRNA and bin26_SPAdes_re-assembly_contigs.fa_assembly.RAST.CDS.2146 and bin26_SPAdes_re-assembly_contigs.fa_assembly.RAST.CDS.2038
Subsystem: thiazole component of thiamine diphosphate biosynthesis I

1. rxn02989
   2-Amino-3-carboxymuconate semialdehyde → H2O + Quinolinate  (cytosol)
Subsystem: Tryptophan metabolism

1. ATP aminohydrolase, EC 3.5.4.18
   H2O + ATP + H+ → NH3 + ITP  (cytosol)
Subsystem: Nucleotide Salvage Pathway

1. L-2-amino-3-oxobutanoate decarboxylation (spontaneous)
   H+ + L-2-Amino-acetoacetate → CO2 + Aminoacetone  (cytosol)
Subsystem: aminopropanol phosphate biosynthesis II

1. RXN-8243
   H2O2 + 2-Oxo-6-aminocaproate → H2O + CO2 + 5-Aminopentanoate  (cytosol)
Subsystem: L-lysine degradation VII

1. D-arabinose-5-phosphate aldose-ketose-isomerase, EC 5.3.1.13
   D-Ribulose5-phosphate → D-Arabinose5-phosphate  (cytosol)
Subsystem: superpathway of (Kdo)2-lipid A biosynthesis

1. hexadecenoyl-coa cis-trans isomerization, EC 5.3.3.8
   Hexadecenoyl-CoA → (2E)-Hexadecenoyl-CoA + H+  (cytosol)
Subsystem: Fatty acid oxidation

1. NADH dehydrogenase (demethylmenaquinone-8 & 2.8 protons), EC 1.6.5.3
   NAD [cytosol] + 2.8 H+ [extracellular space] + 2-Demethylmenaquinol 8 [cytosol] → NADH [cytosol] + 3.8 H+ [cytosol] + 2-Demethylmenaquinone 8 [cytosol]
Subsystem: Oxidative Phosphorylation

1. Fatty acid oxidation (n-C16:1)
   7 NADH + PPi + AMP + 8 Acetyl-CoA + 2 H+ + 6 FADH2 → 7 H2O + ATP + 7 NAD + 8 CoA + 6 FAD + hexadecenoate  (cytosol)
2. fatty acid synthase (n-C18:0)
   2 NADPH + 3 H+ + Malonyl-CoA + Palmitate → H2O + 2 NADP + CoA + CO2 + ocdca  (cytosol)
Subsystem: Fatty Acid Metabolism

1. adenylate kinase (Inorganic triphosphate)
   AMP + Triphosphate → ADP + PPi  (cytosol)
Subsystem: Nucleotide Metabolism